# Biosynthesis of amino acids - Campylobacter jejuni subsp. jejuni MTVDSCj20
KEGG pathway cjv01230
Organism: Campylobacter jejuni subsp. jejuni MTVDSCj20 (Prokaryotes > Bacteria > Campylobacterota > Campylobacter)
Genes are placed on KEGG's reference pathway by orthology. The organism may not use every step.
Class: Pathway map

This map presents a modular architecture of the biosynthesis pathways of twenty amino acids, which may be viewed as consisting of the core part and its extensions. The core part is the KEGG module for conversion of three-carbon compounds from glyceraldehyde-3P to pyruvate, together with the pathways around serine and glycine. This KEGG module is the most conserved one in the KEGG MODULE database and is found in almost all the completely sequenced genomes. The extensions are the pathways containing the reaction modules RM001, RM033, RM032, and RM002 for biosynthesis of branched-chain amino acids (left) and basic amino acids (bottom), and the pathways for biosynthesis of histidine and aromatic amino acids (top right). It is interesting to note that the so-called essential amino acids that cannot be synthesized in human and other organisms generally appear in these extensions. Furthermore, the bottom extension of basic amino acids appears to be most divergent containing multiple pathways for lysine biosynthesis and multiple gene sets for arginine biosynthesis.

Valine/isoleucine biosynthesis, pyruvate => valine / 2-oxobutanoate => isoleucine (module M00019, complete in this genome)
(1) Pyruvate => (S)-2-Acetolactate. (S)-2-Acetolactate + CO2 <=> 2 Pyruvate (R00226, EC 2.2.1.6). Catalysed by acetolactate synthase I/II/III large subunit: ilvI (MTVDSCj20_0594); acetolactate synthase I/III small subunit: ilvH (MTVDSCj20_0595).
(2) (S)-2-Acetolactate <=> 3-Hydroxy-3-methyl-2-oxobutanoic acid (R05071, EC 1.1.1.86). Catalysed by ketol-acid reductoisomerase: ilvC (MTVDSCj20_0649).
(3) 3-Hydroxy-3-methyl-2-oxobutanoic acid => (R)-2,3-Dihydroxy-3-methylbutanoate. (R)-2,3-Dihydroxy-3-methylbutanoate + NADP+ <=> 3-Hydroxy-3-methyl-2-oxobutanoic acid + NADPH + H+ (R04440, EC 1.1.1.86). Catalysed by ketol-acid reductoisomerase: ilvC.
Alternative to steps 2-3: (S)-2-Acetolactate => (R)-2,3-Dihydroxy-3-methylbutanoate. (R)-2,3-Dihydroxy-3-methylbutanoate + NADP+ <=> (S)-2-Acetolactate + NADPH + H+ (R04439, EC 1.1.1.86). Catalysed by ketol-acid reductoisomerase: ilvC.
(4) (R)-2,3-Dihydroxy-3-methylbutanoate => 3-Methyl-2-oxobutanoic acid. (R)-2,3-Dihydroxy-3-methylbutanoate <=> 3-Methyl-2-oxobutanoic acid + H2O (R04441, EC 4.2.1.9). Catalysed by dihydroxy-acid dehydratase: ilvD (MTVDSCj20_0012).
(5) 3-Methyl-2-oxobutanoic acid <=> L-Valine. L-Valine + 2-Oxoglutarate <=> 3-Methyl-2-oxobutanoic acid + L-Glutamate (R01214, EC 2.6.1.42). Catalysed by branched-chain amino acid aminotransferase: ilvE (MTVDSCj20_0245).
(6) New starting compound: 2-Oxobutanoate => (S)-2-Aceto-2-hydroxybutanoate. Pyruvate + 2-Oxobutanoate <=> (S)-2-Aceto-2-hydroxybutanoate + CO2 (R08648, EC 2.2.1.6). Catalysed by acetolactate synthase I/II/III large subunit: ilvI; acetolactate synthase I/III small subunit: ilvH.
(7) (S)-2-Aceto-2-hydroxybutanoate <=> (R)-3-Hydroxy-3-methyl-2-oxopentanoate (R05069, EC 1.1.1.86). Catalysed by ketol-acid reductoisomerase: ilvC.
(8) (R)-3-Hydroxy-3-methyl-2-oxopentanoate => (R)-2,3-Dihydroxy-3-methylpentanoate. (R)-2,3-Dihydroxy-3-methylpentanoate + NADP+ <=> (R)-3-Hydroxy-3-methyl-2-oxopentanoate + NADPH + H+ (R05068, EC 1.1.1.86). Catalysed by ketol-acid reductoisomerase: ilvC.
(9) (R)-2,3-Dihydroxy-3-methylpentanoate => (S)-3-Methyl-2-oxopentanoic acid. (R)-2,3-Dihydroxy-3-methylpentanoate <=> (S)-3-Methyl-2-oxopentanoic acid + H2O (R05070, EC 4.2.1.9). Catalysed by dihydroxy-acid dehydratase: ilvD.
(10) (S)-3-Methyl-2-oxopentanoic acid <=> L-Isoleucine. L-Isoleucine + 2-Oxoglutarate <=> (S)-3-Methyl-2-oxopentanoic acid + L-Glutamate (R02199, EC 2.6.1.42). Catalysed by branched-chain amino acid aminotransferase: ilvE.

Lysine biosynthesis, succinyl-DAP pathway, aspartate => lysine (module M00016, complete in this genome)
(1) L-Aspartate => 4-Phospho-L-aspartate. ATP + L-Aspartate <=> ADP + 4-Phospho-L-aspartate (R00480, EC 2.7.2.4). Catalysed by aspartate kinase: lysC (MTVDSCj20_0602).
(2) 4-Phospho-L-aspartate => L-Aspartate 4-semialdehyde. L-Aspartate 4-semialdehyde + Orthophosphate + NADP+ <=> 4-Phospho-L-aspartate + NADPH + H+ (R02291, EC 1.2.1.11). Catalysed by aspartate-semialdehyde dehydrogenase: asd (MTVDSCj20_1025).
(3) L-Aspartate 4-semialdehyde => (2S,4S)-4-Hydroxy-2,3,4,5-tetrahydrodipicolinate. L-Aspartate 4-semialdehyde + Pyruvate <=> (2S,4S)-4-Hydroxy-2,3,4,5-tetrahydrodipicolinate + H2O (R10147, EC 4.3.3.7). Catalysed by 4-hydroxy-tetrahydrodipicolinate synthase: dapA (MTVDSCj20_0815).
(4) (2S,4S)-4-Hydroxy-2,3,4,5-tetrahydrodipicolinate => 2,3,4,5-Tetrahydrodipicolinate. 2,3,4,5-Tetrahydrodipicolinate + NAD+ + H2O <=> (2S,4S)-4-Hydroxy-2,3,4,5-tetrahydrodipicolinate + NADH + H+ (R04198, EC 1.17.1.8). Catalysed by 4-hydroxy-tetrahydrodipicolinate reductase: dapB (MTVDSCj20_0189). Alternatively: 2,3,4,5-Tetrahydrodipicolinate + NADP+ + H2O <=> (2S,4S)-4-Hydroxy-2,3,4,5-tetrahydrodipicolinate + NADPH + H+ (R04199, EC 1.17.1.8). Catalysed by 4-hydroxy-tetrahydrodipicolinate reductase: dapB.
(5) 2,3,4,5-Tetrahydrodipicolinate => N-Succinyl-2-L-amino-6-oxoheptanedioate. Succinyl-CoA + 2,3,4,5-Tetrahydrodipicolinate + H2O <=> CoA + N-Succinyl-2-L-amino-6-oxoheptanedioate (R04365, EC 2.3.1.117). Catalysed by 2,3,4,5-tetrahydropyridine-2,6-dicarboxylate N-succinyltransferase: dapD (MTVDSCj20_1562).
(6) N-Succinyl-2-L-amino-6-oxoheptanedioate => N-Succinyl-LL-2,6-diaminoheptanedioate. N-Succinyl-LL-2,6-diaminoheptanedioate + 2-Oxoglutarate <=> N-Succinyl-2-L-amino-6-oxoheptanedioate + L-Glutamate (R04475, EC 2.6.1.17). Catalysed by acetylornithine/N-succinyldiaminopimelate aminotransferase: argD (MTVDSCj20_0205).
(7) N-Succinyl-LL-2,6-diaminoheptanedioate => LL-2,6-Diaminoheptanedioate. N-Succinyl-LL-2,6-diaminoheptanedioate + H2O <=> Succinate + LL-2,6-Diaminoheptanedioate (R02734, EC 3.5.1.18). Catalysed by succinyl-diaminopimelate desuccinylase: dapE (MTVDSCj20_1054).
(8) LL-2,6-Diaminoheptanedioate <=> meso-2,6-Diaminoheptanedioate (R02735, EC 5.1.1.7). Catalysed by diaminopimelate epimerase: dapF (MTVDSCj20_1491).
(9) meso-2,6-Diaminoheptanedioate => L-Lysine. meso-2,6-Diaminoheptanedioate <=> L-Lysine + CO2 (R00451, EC 4.1.1.20). Catalysed by diaminopimelate decarboxylase: lysA (MTVDSCj20_0286).

Histidine biosynthesis, PRPP => histidine (module M00026, complete in this genome)
(1) 5-Phospho-alpha-D-ribose 1-diphosphate => 1-(5-Phospho-D-ribosyl)-ATP. 1-(5-Phospho-D-ribosyl)-ATP + Diphosphate <=> ATP + 5-Phospho-alpha-D-ribose 1-diphosphate (R01071, EC 2.4.2.17). Catalysed by ATP phosphoribosyltransferase: hisG (MTVDSCj20_1555).
(2) 1-(5-Phospho-D-ribosyl)-ATP => Phosphoribosyl-AMP. 1-(5-Phospho-D-ribosyl)-ATP + H2O <=> Phosphoribosyl-AMP + Diphosphate (R04035, EC 3.6.1.31). Catalysed by phosphoribosyl-AMP cyclohydrolase / phosphoribosyl-ATP pyrophosphohydrolase: hisIE (MTVDSCj20_1561).
(3) Phosphoribosyl-AMP => 5-(5-Phospho-D-ribosylaminoformimino)-1-(5-phosphoribosyl)-imidazole-4-carboxamide. Phosphoribosyl-AMP + H2O <=> 5-(5-Phospho-D-ribosylaminoformimino)-1-(5-phosphoribosyl)-imidazole-4-carboxamide (R04037, EC 3.5.4.19). Catalysed by phosphoribosyl-AMP cyclohydrolase / phosphoribosyl-ATP pyrophosphohydrolase: hisIE.
(4) 5-(5-Phospho-D-ribosylaminoformimino)-1-(5-phosphoribosyl)-imidazole-4-carboxamide <=> N-(5'-Phospho-D-1'-ribulosylformimino)-5-amino-1-(5''-phospho-D-ribosyl)-4-imidazolecarboxamide (R04640, EC 5.3.1.16). Catalysed by phosphoribosylformimino-5-aminoimidazole carboxamide ribotide isomerase: hisA (MTVDSCj20_1559).
(5) N-(5'-Phospho-D-1'-ribulosylformimino)-5-amino-1-(5''-phospho-D-ribosyl)-4-imidazolecarboxamide => D-erythro-1-(Imidazol-4-yl)glycerol 3-phosphate. N-(5'-Phospho-D-1'-ribulosylformimino)-5-amino-1-(5''-phospho-D-ribosyl)-4-imidazolecarboxamide + L-Glutamine <=> D-erythro-1-(Imidazol-4-yl)glycerol 3-phosphate + 1-(5'-Phosphoribosyl)-5-amino-4-imidazolecarboxamide + L-Glutamate (R04558, EC 4.3.2.10). Catalysed by imidazole glycerol-phosphate synthase subunit HisF: MTVDSCj20_1310, hisF (MTVDSCj20_1560); imidazole glycerol-phosphate synthase subunit HisH: MTVDSCj20_1311, hisH (MTVDSCj20_1558).
(6) D-erythro-1-(Imidazol-4-yl)glycerol 3-phosphate => 3-(Imidazol-4-yl)-2-oxopropyl phosphate. D-erythro-1-(Imidazol-4-yl)glycerol 3-phosphate <=> 3-(Imidazol-4-yl)-2-oxopropyl phosphate + H2O (R03457, EC 4.2.1.19). Catalysed by imidazoleglycerol-phosphate dehydratase / histidinol-phosphatase: hisBJ (MTVDSCj20_1557).
(7) 3-(Imidazol-4-yl)-2-oxopropyl phosphate => L-Histidinol phosphate. L-Histidinol phosphate + 2-Oxoglutarate <=> 3-(Imidazol-4-yl)-2-oxopropyl phosphate + L-Glutamate (R03243, EC 2.6.1.9). Catalysed by histidinol-phosphate aminotransferase: hisC (MTVDSCj20_0289).
(8) L-Histidinol phosphate => L-Histidinol. L-Histidinol phosphate + H2O <=> L-Histidinol + Orthophosphate (R03013, EC 3.1.3.15). Catalysed by imidazoleglycerol-phosphate dehydratase / histidinol-phosphatase: hisBJ.
(9) L-Histidinol => L-Histidinal. L-Histidinol + NAD+ <=> L-Histidinal + NADH + H+ (R03012, EC 1.1.1.23). Catalysed by histidinol dehydrogenase: hisD (MTVDSCj20_1556).
(10) L-Histidinal => L-Histidine. L-Histidinal + H2O + NAD+ <=> L-Histidine + NADH + H+ (R01163, EC 1.1.1.23). Catalysed by histidinol dehydrogenase: hisD.

Shikimate pathway, phosphoenolpyruvate + erythrose-4P => chorismate (module M00022, complete in this genome)
(1) Phosphoenolpyruvate + D-Erythrose 4-phosphate => 2-Dehydro-3-deoxy-D-arabino-heptonate 7-phosphate. Phosphoenolpyruvate + D-Erythrose 4-phosphate + H2O <=> 2-Dehydro-3-deoxy-D-arabino-heptonate 7-phosphate + Orthophosphate (R01826, EC 2.5.1.54). Catalysed by 3-deoxy-7-phosphoheptulonate synthase: aroG (MTVDSCj20_0738).
(2) 2-Dehydro-3-deoxy-D-arabino-heptonate 7-phosphate => 3-Dehydroquinate. 2-Dehydro-3-deoxy-D-arabino-heptonate 7-phosphate <=> 3-Dehydroquinate + Orthophosphate (R03083, EC 4.2.3.4). Catalysed by 3-dehydroquinate synthase: aroB (MTVDSCj20_1009).
(3) 3-Dehydroquinate => 3-Dehydroshikimate. 3-Dehydroquinate <=> 3-Dehydroshikimate + H2O (R03084, EC 4.2.1.10). Catalysed by 3-dehydroquinate dehydratase II: aroD (MTVDSCj20_0064).
(4) 3-Dehydroshikimate => Shikimate. Shikimate + NADP+ <=> 3-Dehydroshikimate + NADPH + H+ (R02413, EC 1.1.1.25). Catalysed by shikimate dehydrogenase: aroE (MTVDSCj20_0375).
(5) Shikimate => Shikimate 3-phosphate. ATP + Shikimate <=> ADP + Shikimate 3-phosphate (R02412, EC 2.7.1.71). Catalysed by shikimate kinase: aroK (MTVDSCj20_0357).
(6) Shikimate 3-phosphate => 5-O-(1-Carboxyvinyl)-3-phosphoshikimate. Phosphoenolpyruvate + Shikimate 3-phosphate <=> Orthophosphate + 5-O-(1-Carboxyvinyl)-3-phosphoshikimate (R03460, EC 2.5.1.19). Catalysed by 3-phosphoshikimate 1-carboxyvinyltransferase: aroA (MTVDSCj20_0892).
(7) 5-O-(1-Carboxyvinyl)-3-phosphoshikimate => Chorismate. 5-O-(1-Carboxyvinyl)-3-phosphoshikimate <=> Chorismate + Orthophosphate (R01714, EC 4.2.3.5). Catalysed by chorismate synthase: aroC (MTVDSCj20_1595).

Tryptophan biosynthesis, chorismate => tryptophan (module M00023, complete in this genome)
(1) Chorismate => Anthranilate. Chorismate + Ammonia <=> Anthranilate + Pyruvate + H2O (R00985, EC 4.1.3.27). Catalysed by anthranilate synthase component I: trpE (MTVDSCj20_0317); anthranilate synthase/phosphoribosyltransferase: trpDG (MTVDSCj20_0318). Alternatively: Chorismate + L-Glutamine <=> Anthranilate + Pyruvate + L-Glutamate (R00986, EC 4.1.3.27). Catalysed by anthranilate synthase component I: trpE; anthranilate synthase/phosphoribosyltransferase: trpDG.
(2) Anthranilate => N-(5-Phospho-D-ribosyl)anthranilate. N-(5-Phospho-D-ribosyl)anthranilate + Diphosphate <=> Anthranilate + 5-Phospho-alpha-D-ribose 1-diphosphate (R01073, EC 2.4.2.18). Catalysed by anthranilate synthase/phosphoribosyltransferase: trpDG.
(3) N-(5-Phospho-D-ribosyl)anthranilate <=> 1-(2-Carboxyphenylamino)-1-deoxy-D-ribulose 5-phosphate (R03509, EC 5.3.1.24). Catalysed by phosphoribosylanthranilate isomerase: trpF (MTVDSCj20_0319).
(4) 1-(2-Carboxyphenylamino)-1-deoxy-D-ribulose 5-phosphate => Indoleglycerol phosphate. 1-(2-Carboxyphenylamino)-1-deoxy-D-ribulose 5-phosphate <=> Indoleglycerol phosphate + CO2 + H2O (R03508, EC 4.1.1.48). Catalysed by indole-3-glycerol phosphate synthase: trpC (MTVDSCj20_0517).
(5) Indoleglycerol phosphate => L-Tryptophan. L-Serine + Indoleglycerol phosphate <=> L-Tryptophan + D-Glyceraldehyde 3-phosphate + H2O (R02722, EC 4.2.1.20). Catalysed by tryptophan synthase alpha chain: trpA (MTVDSCj20_0321); tryptophan synthase beta chain: trpB (MTVDSCj20_0320).

Glycolysis, core module involving three-carbon compounds (module M00002, complete in this genome)
(1) Glycerone phosphate <=> D-Glyceraldehyde 3-phosphate. D-Glyceraldehyde 3-phosphate <=> Glycerone phosphate (R01015, EC 5.3.1.1). Catalysed by triosephosphate isomerase (TIM): tpiA (MTVDSCj20_1377).
(2) D-Glyceraldehyde 3-phosphate <=> 3-Phospho-D-glyceroyl phosphate. D-Glyceraldehyde 3-phosphate + Orthophosphate + NAD+ <=> 3-Phospho-D-glyceroyl phosphate + NADH + H+ (R01061, EC 1.2.1.12). Catalysed by glyceraldehyde 3-phosphate dehydrogenase (phosphorylating): gapA (MTVDSCj20_1379).
(3) 3-Phospho-D-glyceroyl phosphate <=> 3-Phospho-D-glycerate. ATP + 3-Phospho-D-glycerate <=> ADP + 3-Phospho-D-glyceroyl phosphate (R01512, EC 2.7.2.3). Catalysed by phosphoglycerate kinase: pgk (MTVDSCj20_1378).
(4) 3-Phospho-D-glycerate <=> 2-Phospho-D-glycerate. 2-Phospho-D-glycerate <=> 3-Phospho-D-glycerate (R01518, EC 5.4.2.12). Catalysed by 2,3-bisphosphoglycerate-independent phosphoglycerate mutase: pgm (MTVDSCj20_0408).
(5) 2-Phospho-D-glycerate <=> Phosphoenolpyruvate. 2-Phospho-D-glycerate <=> Phosphoenolpyruvate + H2O (R00658, EC 4.2.1.11). Catalysed by enolase 1/2/3: eno (MTVDSCj20_1637).
(6) Phosphoenolpyruvate => Pyruvate. ATP + Pyruvate <=> ADP + Phosphoenolpyruvate (R00200, EC 2.7.1.40). Catalysed by pyruvate kinase: pykF (MTVDSCj20_0362).

Threonine biosynthesis, aspartate => homoserine => threonine (module M00018, complete in this genome)
(1) L-Aspartate => 4-Phospho-L-aspartate. Reaction R00480 (lysC), as in step 1 of module M00016.
(2) 4-Phospho-L-aspartate => L-Aspartate 4-semialdehyde. Reaction R02291 (asd), as in step 2 of module M00016.
(3) L-Aspartate 4-semialdehyde => L-Homoserine. L-Homoserine + NAD+ <=> L-Aspartate 4-semialdehyde + NADH + H+ (R01773, EC 1.1.1.3). Catalysed by homoserine dehydrogenase: hom (MTVDSCj20_0148). Alternatively: L-Homoserine + NADP+ <=> L-Aspartate 4-semialdehyde + NADPH + H+ (R01775, EC 1.1.1.3). Catalysed by homoserine dehydrogenase: hom.
(4) L-Homoserine => O-Phospho-L-homoserine. ATP + L-Homoserine <=> ADP + O-Phospho-L-homoserine (R01771, EC 2.7.1.39). Catalysed by homoserine kinase: thrB (MTVDSCj20_0131).
(5) O-Phospho-L-homoserine => L-Threonine. O-Phospho-L-homoserine + H2O <=> L-Threonine + Orthophosphate (R01466, EC 4.2.3.1). Catalysed by threonine synthase: thrC (MTVDSCj20_0821).

Pentose phosphate pathway, non-oxidative phase, fructose-6P => ribose-5P (module M00007, complete in this genome)
(1) D-Fructose 6-phosphate + D-Glyceraldehyde 3-phosphate <=> D-Erythrose 4-phosphate + D-Xylulose 5-phosphate (R01067, EC 2.2.1.1). Catalysed by transketolase: tkt (MTVDSCj20_1606).
(2) D-Erythrose 4-phosphate + D-Fructose 6-phosphate <=> Sedoheptulose 7-phosphate + D-Glyceraldehyde 3-phosphate. Sedoheptulose 7-phosphate + D-Glyceraldehyde 3-phosphate <=> D-Erythrose 4-phosphate + D-Fructose 6-phosphate (R08575, EC 2.2.1.2). Catalysed by transaldolase: tal (MTVDSCj20_0256).
(3) Sedoheptulose 7-phosphate + D-Glyceraldehyde 3-phosphate <=> D-Ribose 5-phosphate + D-Xylulose 5-phosphate (R01641, EC 2.2.1.1). Catalysed by transketolase: tkt.
(4) D-Xylulose 5-phosphate <=> D-Ribulose 5-phosphate. D-Ribulose 5-phosphate <=> D-Xylulose 5-phosphate (R01529, EC 5.1.3.1). Catalysed by ribulose-phosphate 3-epimerase: rpe (MTVDSCj20_0423).
(5) D-Ribulose 5-phosphate <=> D-Ribose 5-phosphate. D-Ribose 5-phosphate <=> D-Ribulose 5-phosphate (R01056, EC 5.3.1.6). Catalysed by ribose 5-phosphate isomerase B: rpiB (MTVDSCj20_0921).

Serine biosynthesis, glycerate-3P => serine (module M00020, complete in this genome)
(1) 3-Phospho-D-glycerate <=> 3-Phosphonooxypyruvate. 3-Phospho-D-glycerate + NAD+ <=> 3-Phosphonooxypyruvate + NADH + H+ (R01513, EC 1.1.1.95). Catalysed by D-3-phosphoglycerate dehydrogenase / 2-oxoglutarate reductase: serA (MTVDSCj20_0888).
(2) 3-Phosphonooxypyruvate <=> O-Phospho-L-serine. O-Phospho-L-serine + 2-Oxoglutarate <=> 3-Phosphonooxypyruvate + L-Glutamate (R04173, EC 2.6.1.52). Catalysed by phosphoserine aminotransferase: serC (MTVDSCj20_0298).
(3) O-Phospho-L-serine => L-Serine. O-Phospho-L-serine + H2O <=> L-Serine + Orthophosphate (R00582, EC 3.1.3.3). Catalysed by phosphoserine phosphatase: serB (MTVDSCj20_0257).

Citrate cycle, first carbon oxidation, oxaloacetate => 2-oxoglutarate (module M00010, complete in this genome)
(1) Oxaloacetate + Acetyl-CoA => Citrate. Citrate + CoA <=> Acetyl-CoA + H2O + Oxaloacetate (R00351, EC 2.3.3.1). Catalysed by citrate synthase: gltA (MTVDSCj20_1644).
(2) Citrate => Isocitrate. Citrate <=> cis-Aconitate + H2O (R01325, EC 4.2.1.3). Catalysed by aconitate hydratase 2 / 2-methylisocitrate dehydratase: acnB (MTVDSCj20_0840). Then: Isocitrate <=> cis-Aconitate + H2O (R01900, EC 4.2.1.3). Catalysed by aconitate hydratase 2 / 2-methylisocitrate dehydratase: acnB. Alternatively: Citrate <=> Isocitrate (R01324, EC 4.2.1.3). Catalysed by aconitate hydratase 2 / 2-methylisocitrate dehydratase: acnB.
(3) Isocitrate => 2-Oxoglutarate. Isocitrate + NADP+ <=> Oxalosuccinate + NADPH + H+ (R01899, EC 1.1.1.42). Catalysed by isocitrate dehydrogenase: icd (MTVDSCj20_0548). Then: Oxalosuccinate <=> 2-Oxoglutarate + CO2 (R00268, EC 1.1.1.42). Catalysed by isocitrate dehydrogenase: icd. Alternatively: Isocitrate + NADP+ <=> 2-Oxoglutarate + CO2 + NADPH + H+ (R00267, EC 1.1.1.42). Catalysed by isocitrate dehydrogenase: icd.

Proline biosynthesis, glutamate => proline (module M00015, complete in this genome)
(1) L-Glutamate => L-Glutamyl 5-phosphate. ATP + L-Glutamate <=> ADP + L-Glutamyl 5-phosphate (R00239, EC 2.7.2.11). Catalysed by glutamate 5-kinase: proB (MTVDSCj20_0094).
(2) L-Glutamyl 5-phosphate => L-Glutamate 5-semialdehyde. L-Glutamate 5-semialdehyde + Orthophosphate + NADP+ <=> L-Glutamyl 5-phosphate + NADPH + H+ (R03313, EC 1.2.1.41). Catalysed by glutamate-5-semialdehyde dehydrogenase: proA (MTVDSCj20_0576).
(3) L-Glutamate 5-semialdehyde => (S)-1-Pyrroline-5-carboxylate. L-Glutamate 5-semialdehyde <=> (S)-1-Pyrroline-5-carboxylate + H2O (R03314). Non-enzymatic.
(4) (S)-1-Pyrroline-5-carboxylate => L-Proline. L-Proline + NADP+ <=> (S)-1-Pyrroline-5-carboxylate + NADPH + H+ (R01251, EC 1.5.1.2). Catalysed by pyrroline-5-carboxylate reductase: proC (MTVDSCj20_1080).

Arginine biosynthesis, ornithine => arginine (module M00844, complete in this genome)
(1) Carbamoyl phosphate + L-Ornithine => L-Citrulline. Carbamoyl phosphate + L-Ornithine <=> Orthophosphate + L-Citrulline (R01398, EC 2.1.3.3). Catalysed by ornithine carbamoyltransferase: argF (MTVDSCj20_0995).
(2) L-Citrulline + L-Aspartate => N-(L-Arginino)succinate. ATP + L-Citrulline + L-Aspartate <=> AMP + Diphosphate + N-(L-Arginino)succinate (R01954, EC 6.3.4.5). Catalysed by argininosuccinate synthase: argG (MTVDSCj20_0679).
(3) N-(L-Arginino)succinate => L-Arginine + Fumarate. N-(L-Arginino)succinate <=> Fumarate + L-Arginine (R01086, EC 4.3.2.1). Catalysed by argininosuccinate lyase: argH (MTVDSCj20_0927).

Cysteine biosynthesis, serine => cysteine (module M00021, complete in this genome)
(1) L-Serine => O-Acetyl-L-serine. L-Serine + Acetyl-CoA <=> O-Acetyl-L-serine + CoA (R00586, EC 2.3.1.30). Catalysed by serine O-acetyltransferase: cysE (MTVDSCj20_0772).
(2) O-Acetyl-L-serine + Hydrogen sulfide => L-Cysteine. O-Acetyl-L-serine + Hydrogen sulfide <=> L-Cysteine + Acetate (R00897, EC 2.5.1.47). Catalysed by cysteine synthase: cysK (MTVDSCj20_0908).

Methionine biosynthesis, aspartate => homoserine => methionine (module M00017, partly present)
(1) L-Aspartate => 4-Phospho-L-aspartate. Reaction R00480 (lysC), as in step 1 of module M00016.
(2) 4-Phospho-L-aspartate => L-Aspartate 4-semialdehyde. Reaction R02291 (asd), as in step 2 of module M00016.
(3) L-Aspartate 4-semialdehyde => L-Homoserine. Reaction R01773 (hom), as in step 3 of module M00018. Alternatively: Reaction R01775 (hom), as in step 3 of module M00018.
(4) L-Homoserine => O-Succinyl-L-homoserine. Reaction R01777. No gene is listed for this step.
(5) O-Succinyl-L-homoserine => L-Cystathionine. Reaction R03260. No gene is listed for this step.
(6) From the product of step 3: L-Homoserine => O-Phospho-L-homoserine. Reaction R01771 (thrB), as in step 4 of module M00018.
(7) O-Phospho-L-homoserine => L-Cystathionine. Reaction R13363. No gene is listed for this step.
(8) L-Cystathionine => L-Homocysteine. L-Cystathionine + H2O <=> L-Homocysteine + Ammonia + Pyruvate (R01286, EC 4.4.1.13). Catalysed by cysteine-S-conjugate beta-lyase: metC (MTVDSCj20_1370).
(9) L-Homocysteine => L-Methionine. 5-Methyltetrahydropteroyltri-L-glutamate + L-Homocysteine <=> Tetrahydropteroyltri-L-glutamate + L-Methionine (R04405, EC 2.1.1.14). Catalysed by 5-methyltetrahydropteroyltriglutamate--homocysteine methyltransferase: metE (MTVDSCj20_1206).

Arginine biosynthesis, glutamate => acetylcitrulline => arginine (module M00845, partly present)
(1) L-Glutamate => N-Acetyl-L-glutamate. Acetyl-CoA + L-Glutamate <=> CoA + N-Acetyl-L-glutamate (R00259, EC 2.3.1.1). Catalysed by N-acetylglutamate synthase: argO (MTVDSCj20_0203).
(2) N-Acetyl-L-glutamate => N-Acetyl-L-glutamate 5-phosphate. ATP + N-Acetyl-L-glutamate <=> ADP + N-Acetyl-L-glutamate 5-phosphate (R02649, EC 2.7.2.8). Catalysed by acetylglutamate kinase: argB (MTVDSCj20_0204).
(3) N-Acetyl-L-glutamate 5-phosphate => N-Acetyl-L-glutamate 5-semialdehyde. N-Acetyl-L-glutamate 5-semialdehyde + Orthophosphate + NADP+ <=> N-Acetyl-L-glutamate 5-phosphate + NADPH + H+ (R03443, EC 1.2.1.38). Catalysed by N-acetyl-gamma-glutamyl-phosphate reductase: argC (MTVDSCj20_0202).
(4) N-Acetyl-L-glutamate 5-semialdehyde => N-Acetylornithine. N-Acetylornithine + 2-Oxoglutarate <=> N-Acetyl-L-glutamate 5-semialdehyde + L-Glutamate (R02283, EC 2.6.1.11). Catalysed by acetylornithine/N-succinyldiaminopimelate aminotransferase: argD.
(5) N-Acetylornithine + Carbamoyl phosphate => N-Acetyl-L-citrulline. Reaction R07245. No gene is listed for this step.
(6) N-Acetyl-L-citrulline => L-Citrulline. Reaction R09107. No gene is listed for this step.
(7) L-Citrulline + L-Aspartate => N-(L-Arginino)succinate. Reaction R01954 (argG), as in step 2 of module M00844.
(8) N-(L-Arginino)succinate => L-Arginine + Fumarate. Reaction R01086 (argH), as in step 3 of module M00844.

Tyrosine biosynthesis, chorismate => HPP => tyrosine (module M00025, partly present)
(1) Chorismate <=> Prephenate (R01715, EC 5.4.99.5). Catalysed by chorismate mutase / prephenate dehydratase: pheA (MTVDSCj20_0288).
(2) Prephenate => 3-(4-Hydroxyphenyl)pyruvate. Prephenate + NAD+ <=> 3-(4-Hydroxyphenyl)pyruvate + CO2 + NADH + H+ (R01728, EC 1.3.1.12). Catalysed by prephenate dehydrogenase: tyrA (MTVDSCj20_0127).
(3) 3-(4-Hydroxyphenyl)pyruvate => L-Tyrosine. L-Tyrosine + 2-Oxoglutarate <=> 3-(4-Hydroxyphenyl)pyruvate + L-Glutamate (R00734, EC 2.6.1.1, 2.6.1.9). Catalysed by aspartate aminotransferase: aspB (MTVDSCj20_0771); histidinol-phosphate aminotransferase: hisC.

Isoleucine biosynthesis, pyruvate => 2-oxobutanoate (module M00535, partly present)
(1) Pyruvate => (R)-2-Methylmalate. Reaction R07399. No gene is listed for this step.
(2) (R)-2-Methylmalate => 2-Methylmaleate. (R)-2-Methylmalate <=> 2-Methylmaleate + H2O (R03896, EC 4.2.1.35). Catalysed by 3-isopropylmalate/(R)-2-methylmalate dehydratase large subunit: leuC (MTVDSCj20_1689); 3-isopropylmalate/(R)-2-methylmalate dehydratase small subunit: leuD (MTVDSCj20_1688).
(3) 2-Methylmaleate => D-erythro-3-Methylmalate. 2-Methylmaleate + H2O <=> D-erythro-3-Methylmalate (R03898, EC 4.2.1.35). Catalysed by 3-isopropylmalate/(R)-2-methylmalate dehydratase large subunit: leuC; 3-isopropylmalate/(R)-2-methylmalate dehydratase small subunit: leuD.
(4) D-erythro-3-Methylmalate => 2-Oxobutanoate. 2-Oxobutanoate + CO2 + NADH + H+ <=> D-erythro-3-Methylmalate + NAD+ (R00994, EC 1.1.1.85). Catalysed by 3-isopropylmalate dehydrogenase: leuB (MTVDSCj20_1690).

Further reactions
L-Threonine => 2-Oxobutanoate. L-Threonine <=> 2-Oxobutanoate + Ammonia (R00996, EC 4.3.1.19). Catalysed by threonine dehydratase: ilvA (MTVDSCj20_0833).
L-Methionine => S-Adenosyl-L-methionine. Orthophosphate + Diphosphate + S-Adenosyl-L-methionine <=> ATP + L-Methionine + H2O (R00177, EC 2.5.1.6). Catalysed by S-adenosylmethionine synthetase: metK (MTVDSCj20_1100).
S-Ribosyl-L-homocysteine => L-Homocysteine. S-Ribosyl-L-homocysteine <=> (S)-4,5-Dihydroxypentane-2,3-dione + L-Homocysteine (R01291, EC 4.4.1.21). Catalysed by S-ribosylhomocysteine lyase: luxS (MTVDSCj20_1203).
D-Fructose 1,6-bisphosphate <=> D-Glyceraldehyde 3-phosphate. D-Fructose 1,6-bisphosphate <=> Glycerone phosphate + D-Glyceraldehyde 3-phosphate (R01068, EC 4.1.2.13). Catalysed by fructose-bisphosphate aldolase, class II: fbaA (MTVDSCj20_0617).
Prephenate => Phenylpyruvate. Prephenate <=> Phenylpyruvate + H2O + CO2 (R01373, EC 4.2.1.51). Catalysed by chorismate mutase / prephenate dehydratase: pheA.
Phenylpyruvate => L-Phenylalanine. L-Phenylalanine + 2-Oxoglutarate <=> Phenylpyruvate + L-Glutamate (R00694, EC 2.6.1.1, 2.6.1.9). Catalysed by aspartate aminotransferase: aspB; histidinol-phosphate aminotransferase: hisC.
L-Arogenate => L-Phenylalanine. L-Arogenate <=> L-Phenylalanine + H2O + CO2 (R00691, EC 4.2.1.51). Catalysed by chorismate mutase / prephenate dehydratase: pheA.
D-Ribose 5-phosphate => 5-Phospho-alpha-D-ribose 1-diphosphate. ATP + D-Ribose 5-phosphate <=> AMP + 5-Phospho-alpha-D-ribose 1-diphosphate (R01049, EC 2.7.6.1). Catalysed by ribose-phosphate pyrophosphokinase: prs (MTVDSCj20_0914).
Pyruvate => Oxaloacetate. ATP + Pyruvate + HCO3- <=> ADP + Orthophosphate + Oxaloacetate (R00344, EC 6.4.1.1). Catalysed by pyruvate carboxylase subunit A: pycA (MTVDSCj20_1039); pyruvate carboxylase subunit B: pycB (MTVDSCj20_0929).
3-Methyl-2-oxobutanoic acid => alpha-Isopropylmalate. alpha-Isopropylmalate + CoA <=> Acetyl-CoA + 3-Methyl-2-oxobutanoic acid + H2O (R01213, EC 2.3.3.13). Catalysed by 2-isopropylmalate synthase: MTVDSCj20_0561, leuA (MTVDSCj20_1691).
alpha-Isopropylmalate => (2R,3S)-3-Isopropylmalate. (2R,3S)-3-Isopropylmalate <=> alpha-Isopropylmalate (R10170, EC 4.2.1.33). Catalysed by 3-isopropylmalate/(R)-2-methylmalate dehydratase large subunit: leuC; 3-isopropylmalate/(R)-2-methylmalate dehydratase small subunit: leuD.
(2R,3S)-3-Isopropylmalate => 4-Methyl-2-oxopentanoate. (2R,3S)-3-Isopropylmalate + NAD+ <=> 4-Methyl-2-oxopentanoate + CO2 + NADH + H+ (R10052, EC 1.1.1.85). Catalysed by 3-isopropylmalate dehydrogenase: leuB.
L-Aspartate <=> Oxaloacetate. L-Aspartate + 2-Oxoglutarate <=> Oxaloacetate + L-Glutamate (R00355, EC 2.6.1.1). Catalysed by aspartate aminotransferase: aspB.
L-Glutamate => L-Glutamine. ATP + L-Glutamate + Ammonia <=> ADP + Orthophosphate + L-Glutamine (R00253, EC 6.3.1.2). Catalysed by glutamine synthetase: glnA (MTVDSCj20_0721).
L-Glutamine => L-Glutamate. 2 L-Glutamate + NADP+ <=> L-Glutamine + 2-Oxoglutarate + NADPH + H+ (R00114, EC 1.4.1.13). Catalysed by glutamate synthase (NADPH) large chain: gltB (MTVDSCj20_0007); glutamate synthase (NADPH) small chain: gltD (MTVDSCj20_0008).
Glycine <=> L-Serine. 5,10-Methylenetetrahydrofolate + Glycine + H2O <=> Tetrahydrofolate + L-Serine (R00945, EC 2.1.2.1). Catalysed by glycine hydroxymethyltransferase: glyA (MTVDSCj20_0372).
L-Serine => Pyruvate. L-Serine <=> Pyruvate + Ammonia (R00220, EC 4.3.1.17, 4.3.1.19). Catalysed by L-serine dehydratase: sdaA (MTVDSCj20_1585); threonine dehydratase: ilvA.
(S)-1-Pyrroline-5-carboxylate => L-Proline. L-Proline + NAD+ <=> (S)-1-Pyrroline-5-carboxylate + NADH + H+ (R01248, EC 1.5.1.2). Catalysed by pyrroline-5-carboxylate reductase: proC.
O-Phospho-L-serine => L-Cysteine. O-Phospho-L-serine + Hydrogen sulfide <=> L-Cysteine + Orthophosphate (R07274, EC 2.5.1.47). Catalysed by cysteine synthase: cysK.
L-Histidinol => L-Histidine. L-Histidinol + 2 NAD+ + H2O <=> L-Histidine + 2 NADH + 2 H+ (R01158, EC 1.1.1.23). Catalysed by histidinol dehydrogenase: hisD.
L-Leucine <=> 4-Methyl-2-oxopentanoate. L-Leucine + 2-Oxoglutarate <=> 4-Methyl-2-oxopentanoate + L-Glutamate (R01090, EC 2.6.1.42). Catalysed by branched-chain amino acid aminotransferase: ilvE.

Modules complete in this genome
Valine/isoleucine biosynthesis, pyruvate => valine / 2-oxobutanoate => isoleucine (M00019)
Serine biosynthesis, glycerate-3P => serine (M00020)
Cysteine biosynthesis, serine => cysteine (M00021)
Shikimate pathway, phosphoenolpyruvate + erythrose-4P => chorismate (M00022)
Tryptophan biosynthesis, chorismate => tryptophan (M00023)
Histidine biosynthesis, PRPP => histidine (M00026)
Citrate cycle, first carbon oxidation, oxaloacetate => 2-oxoglutarate (M00010)
Glycolysis, core module involving three-carbon compounds (M00002)
PRPP biosynthesis, ribose-5P => PRPP (M00005)
Pentose phosphate pathway, non-oxidative phase, fructose-6P => ribose-5P (M00007)
Proline biosynthesis, glutamate => proline (M00015)
Lysine biosynthesis, succinyl-DAP pathway, aspartate => lysine (M00016)
Threonine biosynthesis, aspartate => homoserine => threonine (M00018)
Isoleucine biosynthesis, threonine => 2-oxobutanoate => isoleucine (M00570)
Leucine biosynthesis, 2-oxoisovalerate => 2-oxoisocaproate (M00432)
Arginine biosynthesis, ornithine => arginine (M00844)
